One subsystem of EMBL GEMs Catenibacterium mitsuokai DSM 15897, a genome-scale metabolic model of Catenibacterium mitsuokai DSM 15897: 10 reactions and 5 genes.
The model file names no subsystems; reactions are grouped by the subsystem or pathway that their identifiers have in BiGG, VMH, KEGG or MetaCyc, so a group may be only a fragment of its pathway.

- H2O + Cellobiose → 2 D-Glucose in the extracellular space. Beta glucosidase  cellobiose (EC 3.2.1.21, 3.2.1.74), encoded by NQ499_RS10870.
- H2O + Alpha Methyl D glucoside → D-Glucose + Methanol in the extracellular space. Beta glucosidase  methyl alpha D glucoside (EC 3.2.1.21), encoded by NQ499_RS10870.
- H2O + Beta Methylglucoside → D-Glucose + Methanol in the extracellular space. Beta glucosidase (EC 3.2.1.21), encoded by NQ499_RS10870.
- D-Glucarate → H2O + 5 Dehydro 4 deoxy D glucarate in the cytosol. Glucarate dehydratase (EC 4.2.1.40), no gene assigned.
- 5 Dehydro 4 deoxy D glucarate → Pyruvate + 2 Hydroxy 3 oxopropanoate in the cytosol. 5 dehydro 4 deoxyglucarate aldolase (EC 4.1.2.20), no gene assigned.
- (R)-Glycerate + NAD+ ⇌ H+ + NADH + 2 Hydroxy 3 oxopropanoate in the cytosol. 2 hydroxy 3 oxopropionate reductase  NAD (EC 1.1.1, 1.1.1.60), encoded by NQ499_RS01345.
- 2 Glyoxylate + H+ → CO2 + 2 Hydroxy 3 oxopropanoate in the cytosol. Glyoxalate carboligase (EC 4.1.1.47), no gene assigned.
- 2-Methylcitrate ⇌ Methylisocitrate in the cytosol. Methyl cis aconitase, no gene assigned.
- 2 H2O + Dextrin → 2 D-Glucose in the cytosol. Maltodextrin glucosidase  dextrin, encoded by WP_040389805.1.
- H2O + Salicin 6-phosphate → D-Glucose 6-phosphate + 2 Hydroxymethyl phenol in the cytosol. Salicin 6 phosphate glucohydrolase (EC 3.2.1.86), encoded by NQ499_RS00845 or NQ499_RS03505.

Subsystem: Carbohydrates and related molecules